# 2-Oxocarboxylic acid metabolism - Vibrio japonicus
KEGG pathway vjp01210
Organism: Vibrio japonicus (Prokaryotes > Bacteria > other Gammaproteobacteria > Vibrio)
Genes are placed on KEGG's reference pathway by orthology. The organism may not use every step.
Class: Pathway map

Valine/isoleucine biosynthesis, pyruvate => valine / 2-oxobutanoate => isoleucine (module M00019, complete in this genome)
1) Pyruvate => (S)-2-Acetolactate. (S)-2-Acetolactate + CO2 <=> 2 Pyruvate (R00226, EC 2.2.1.6). Catalysed by acetolactate synthase I/II/III large subunit: ilvG (NP165_00105), NP165_02255; acetolactate synthase I/III small subunit: ilvN (NP165_02260); acetolactate synthase II small subunit: ilvM (NP165_00100).
2) (S)-2-Acetolactate <=> 3-Hydroxy-3-methyl-2-oxobutanoic acid (R05071, EC 1.1.1.86). Catalysed by ketol-acid reductoisomerase: ilvC (NP165_12840).
3) 3-Hydroxy-3-methyl-2-oxobutanoic acid => (R)-2,3-Dihydroxy-3-methylbutanoate. (R)-2,3-Dihydroxy-3-methylbutanoate + NADP+ <=> 3-Hydroxy-3-methyl-2-oxobutanoic acid + NADPH + H+ (R04440, EC 1.1.1.86). Catalysed by ketol-acid reductoisomerase: ilvC.
* Alternative to steps 2-3: (S)-2-Acetolactate => (R)-2,3-Dihydroxy-3-methylbutanoate. (R)-2,3-Dihydroxy-3-methylbutanoate + NADP+ <=> (S)-2-Acetolactate + NADPH + H+ (R04439, EC 1.1.1.86). Catalysed by ketol-acid reductoisomerase: ilvC.
4) (R)-2,3-Dihydroxy-3-methylbutanoate => 3-Methyl-2-oxobutanoic acid. (R)-2,3-Dihydroxy-3-methylbutanoate <=> 3-Methyl-2-oxobutanoic acid + H2O (R04441, EC 4.2.1.9). Catalysed by dihydroxy-acid dehydratase: ilvD (NP165_00090).
5) 3-Methyl-2-oxobutanoic acid <=> L-Valine. L-Valine + 2-Oxoglutarate <=> 3-Methyl-2-oxobutanoic acid + L-Glutamate (R01214, EC 2.6.1.42). Catalysed by branched-chain amino acid aminotransferase: ilvE (NP165_00095).
6) New starting compound: 2-Oxobutanoate => (S)-2-Aceto-2-hydroxybutanoate. Pyruvate + 2-Oxobutanoate <=> (S)-2-Aceto-2-hydroxybutanoate + CO2 (R08648, EC 2.2.1.6). Catalysed by acetolactate synthase I/II/III large subunit: ilvG, NP165_02255; acetolactate synthase I/III small subunit: ilvN; acetolactate synthase II small subunit: ilvM.
7) (S)-2-Aceto-2-hydroxybutanoate <=> (R)-3-Hydroxy-3-methyl-2-oxopentanoate (R05069, EC 1.1.1.86). Catalysed by ketol-acid reductoisomerase: ilvC.
8) (R)-3-Hydroxy-3-methyl-2-oxopentanoate => (R)-2,3-Dihydroxy-3-methylpentanoate. (R)-2,3-Dihydroxy-3-methylpentanoate + NADP+ <=> (R)-3-Hydroxy-3-methyl-2-oxopentanoate + NADPH + H+ (R05068, EC 1.1.1.86). Catalysed by ketol-acid reductoisomerase: ilvC.
9) (R)-2,3-Dihydroxy-3-methylpentanoate => (S)-3-Methyl-2-oxopentanoic acid. (R)-2,3-Dihydroxy-3-methylpentanoate <=> (S)-3-Methyl-2-oxopentanoic acid + H2O (R05070, EC 4.2.1.9). Catalysed by dihydroxy-acid dehydratase: ilvD.
10) (S)-3-Methyl-2-oxopentanoic acid <=> L-Isoleucine. L-Isoleucine + 2-Oxoglutarate <=> (S)-3-Methyl-2-oxopentanoic acid + L-Glutamate (R02199, EC 2.6.1.42). Catalysed by branched-chain amino acid aminotransferase: ilvE.

Citrate cycle, first carbon oxidation, oxaloacetate => 2-oxoglutarate (module M00010, complete in this genome)
1) Oxaloacetate + Acetyl-CoA => Citrate. Citrate + CoA <=> Acetyl-CoA + H2O + Oxaloacetate (R00351, EC 2.3.3.1, 2.3.3.5). Catalysed by citrate synthase: NP165_09285; 2-methylcitrate synthase: prpC (NP165_06985).
2) Citrate => Isocitrate. Citrate <=> cis-Aconitate + H2O (R01325, EC 4.2.1.3). Catalysed by aconitate hydratase 2 / 2-methylisocitrate dehydratase: acnB (NP165_10845). Then: Isocitrate <=> cis-Aconitate + H2O (R01900, EC 4.2.1.3). Catalysed by aconitate hydratase 2 / 2-methylisocitrate dehydratase: acnB. Alternatively: Citrate <=> Isocitrate (R01324, EC 4.2.1.3). Catalysed by aconitate hydratase 2 / 2-methylisocitrate dehydratase: acnB.
3) Isocitrate => 2-Oxoglutarate. Isocitrate + NADP+ <=> Oxalosuccinate + NADPH + H+ (R01899, EC 1.1.1.42). Catalysed by isocitrate dehydrogenase: NP165_08320. Then: Oxalosuccinate <=> 2-Oxoglutarate + CO2 (R00268, EC 1.1.1.42). Catalysed by isocitrate dehydrogenase: NP165_08320. Alternatively: Isocitrate + NADP+ <=> 2-Oxoglutarate + CO2 + NADPH + H+ (R00267, EC 1.1.1.42). Catalysed by isocitrate dehydrogenase: NP165_08320.

Ornithine biosynthesis, glutamate => ornithine (module M00028, complete in this genome)
1) L-Glutamate => N-Acetyl-L-glutamate. Acetyl-CoA + L-Glutamate <=> CoA + N-Acetyl-L-glutamate (R00259, EC 2.3.1.1). Catalysed by argininosuccinate lyase / amino-acid N-acetyltransferase: argH (NP165_01030); amino-acid N-acetyltransferase: argA (NP165_09785).
2) N-Acetyl-L-glutamate => N-Acetyl-L-glutamate 5-phosphate. ATP + N-Acetyl-L-glutamate <=> ADP + N-Acetyl-L-glutamate 5-phosphate (R02649, EC 2.7.2.8). Catalysed by acetylglutamate kinase: argB (NP165_01020).
3) N-Acetyl-L-glutamate 5-phosphate => N-Acetyl-L-glutamate 5-semialdehyde. N-Acetyl-L-glutamate 5-semialdehyde + Orthophosphate + NADP+ <=> N-Acetyl-L-glutamate 5-phosphate + NADPH + H+ (R03443, EC 1.2.1.38). Catalysed by N-acetyl-gamma-glutamyl-phosphate reductase: argC (NP165_01015).
4) N-Acetyl-L-glutamate 5-semialdehyde => N-Acetylornithine. N-Acetylornithine + 2-Oxoglutarate <=> N-Acetyl-L-glutamate 5-semialdehyde + L-Glutamate (R02283, EC 2.6.1.11). Catalysed by acetylornithine/N-succinyldiaminopimelate aminotransferase: NP165_12110.
5) N-Acetylornithine => L-Ornithine. N-Acetylornithine + H2O <=> Acetate + L-Ornithine (R00669, EC 3.5.1.16). Catalysed by acetylornithine deacetylase: argE (NP165_01010).

Leucine biosynthesis, 2-oxoisovalerate => 2-oxoisocaproate (module M00432, complete in this genome)
1) 3-Methyl-2-oxobutanoic acid + Acetyl-CoA => alpha-Isopropylmalate. alpha-Isopropylmalate + CoA <=> Acetyl-CoA + 3-Methyl-2-oxobutanoic acid + H2O (R01213, EC 2.3.3.13). Catalysed by 2-isopropylmalate synthase: leuA (NP165_02195).
2) alpha-Isopropylmalate => (2R,3S)-3-Isopropylmalate. alpha-Isopropylmalate <=> 2-Isopropylmaleate + H2O (R03968, EC 4.2.1.33). Catalysed by 3-isopropylmalate/(R)-2-methylmalate dehydratase large subunit: leuC (NP165_02185); 3-isopropylmalate/(R)-2-methylmalate dehydratase small subunit: leuD (NP165_02180). Then: (2R,3S)-3-Isopropylmalate <=> 2-Isopropylmaleate + H2O (R04001, EC 4.2.1.33). Catalysed by 3-isopropylmalate/(R)-2-methylmalate dehydratase large subunit: leuC; 3-isopropylmalate/(R)-2-methylmalate dehydratase small subunit: leuD.
3) (2R,3S)-3-Isopropylmalate => 4-Methyl-2-oxopentanoate. (2R,3S)-3-Isopropylmalate + NAD+ <=> (2S)-2-Isopropyl-3-oxosuccinate + NADH + H+ (R04426, EC 1.1.1.85). Catalysed by 3-isopropylmalate dehydrogenase: leuB (NP165_02190). Then: 4-Methyl-2-oxopentanoate + CO2 <=> (2S)-2-Isopropyl-3-oxosuccinate (R01652). Non-enzymatic.

Ectoine biosynthesis, aspartate => ectoine (module M00033, complete in this genome)
1) L-Aspartate => 4-Phospho-L-aspartate. ATP + L-Aspartate <=> ADP + 4-Phospho-L-aspartate (R00480, EC 2.7.2.4). Catalysed by aspartate kinase: lysC (NP165_01680), NP165_01985, NP165_17225.
2) 4-Phospho-L-aspartate => L-Aspartate 4-semialdehyde. L-Aspartate 4-semialdehyde + Orthophosphate + NADP+ <=> 4-Phospho-L-aspartate + NADPH + H+ (R02291, EC 1.2.1.11). Catalysed by aspartate-semialdehyde dehydrogenase: asd (NP165_04200), NP165_08850.
3) L-Aspartate 4-semialdehyde => L-2,4-Diaminobutanoate. L-Glutamate + L-Aspartate 4-semialdehyde <=> 2-Oxoglutarate + L-2,4-Diaminobutanoate (R06977, EC 2.6.1.76). Catalysed by diaminobutyrate-2-oxoglutarate transaminase: NP165_05955, ectB (NP165_17215).
4) L-2,4-Diaminobutanoate => N(gamma)-Acetyldiaminobutyrate. L-2,4-Diaminobutanoate + Acetyl-CoA <=> N(gamma)-Acetyldiaminobutyrate + CoA (R06978, EC 2.3.1.178). Catalysed by L-2,4-diaminobutyric acid acetyltransferase: ectA (NP165_17210).
5) N(gamma)-Acetyldiaminobutyrate => Ectoine. N(gamma)-Acetyldiaminobutyrate <=> H2O + Ectoine (R06979, EC 4.2.1.108). Catalysed by L-ectoine synthase: NP165_17220.

Isoleucine biosynthesis, pyruvate => 2-oxobutanoate (module M00535, partly present)
1) Pyruvate => (R)-2-Methylmalate. Reaction R07399. No gene is listed for this step.
2) (R)-2-Methylmalate => 2-Methylmaleate. (R)-2-Methylmalate <=> 2-Methylmaleate + H2O (R03896, EC 4.2.1.35). Catalysed by 3-isopropylmalate/(R)-2-methylmalate dehydratase large subunit: leuC; 3-isopropylmalate/(R)-2-methylmalate dehydratase small subunit: leuD.
3) 2-Methylmaleate => D-erythro-3-Methylmalate. 2-Methylmaleate + H2O <=> D-erythro-3-Methylmalate (R03898, EC 4.2.1.35). Catalysed by 3-isopropylmalate/(R)-2-methylmalate dehydratase large subunit: leuC; 3-isopropylmalate/(R)-2-methylmalate dehydratase small subunit: leuD.
4) D-erythro-3-Methylmalate => 2-Oxobutanoate. 2-Oxobutanoate + CO2 + NADH + H+ <=> D-erythro-3-Methylmalate + NAD+ (R00994, EC 1.1.1.85). Catalysed by 3-isopropylmalate dehydrogenase: leuB.

Further reactions
* 2-Oxoglutarate <=> L-Glutamate. L-Alanine + 2-Oxoglutarate <=> Pyruvate + L-Glutamate (R00258, EC 2.6.1.2). Catalysed by alanine-synthesizing transaminase: NP165_04750.
* Links 2-Oxoglutarate + L-Phenylalanine and L-Glutamate + Phenylpyruvate. L-Phenylalanine + 2-Oxoglutarate <=> Phenylpyruvate + L-Glutamate (R00694, EC 2.6.1.1). Catalysed by aspartate aminotransferase: NP165_13710.
* Links 2-Oxoglutarate + L-Tyrosine and L-Glutamate + 3-(4-Hydroxyphenyl)pyruvate. L-Tyrosine + 2-Oxoglutarate <=> 3-(4-Hydroxyphenyl)pyruvate + L-Glutamate (R00734, EC 2.6.1.1). Catalysed by aspartate aminotransferase: NP165_13710.
* 2-Oxoglutarate => Succinyl-CoA. 2-Oxoglutarate + CoA + NAD+ <=> Succinyl-CoA + CO2 + NADH + H+ (R08549, EC 1.2.1.105). Catalysed by 2-oxoglutarate dehydrogenase E1 component: sucA (NP165_09260); dihydrolipoyl dehydrogenase: NP165_01045, lpdA (NP165_10930); 2-oxoglutarate dehydrogenase E2 component (dihydrolipoamide succinyltransferase): odhB (NP165_09255).
* 2-Oxoadipate => Glutaryl-CoA. 2-Oxoadipate + CoA + NAD+ <=> Glutaryl-CoA + CO2 + NADH + H+ (R01933, EC 1.2.1.-). Catalysed by dihydrolipoyl dehydrogenase: NP165_01045, lpdA; 2-oxoglutarate dehydrogenase E2 component (dihydrolipoamide succinyltransferase): odhB.
* Pyruvate => Acetyl-CoA. Pyruvate + CoA + NAD+ <=> Acetyl-CoA + CO2 + NADH + H+ (R00209, EC 1.2.1.104). Catalysed by pyruvate dehydrogenase E1 component: aceE (NP165_10940); dihydrolipoyl dehydrogenase: NP165_01045, lpdA; pyruvate dehydrogenase E2 component (dihydrolipoyllysine-residue acetyltransferase): aceF (NP165_10935).
* 3-Methyl-2-oxobutanoic acid => 2-Methylpropanoyl-CoA. 3-Methyl-2-oxobutanoic acid + CoA + NAD+ <=> 2-Methylpropanoyl-CoA + CO2 + NADH + H+ (R01210, EC 1.2.1.25). Catalysed by 2-oxoisovalerate dehydrogenase E1 component subunit alpha: pdhA (NP165_14040); 2-oxoisovalerate dehydrogenase E1 component subunit beta: NP165_14045; dihydrolipoyl dehydrogenase: NP165_01045, lpdA; 2-oxoisovalerate dehydrogenase E2 component (dihydrolipoyl transacylase): NP165_14050; 2-oxoisovalerate dehydrogenase E1 component: pdhA (NP165_14530).
* 2-Oxobutanoate <=> (S)-2-Aminobutanoate. (S)-2-Aminobutanoate + 2-Oxoglutarate <=> 2-Oxobutanoate + L-Glutamate (R10991, EC 2.6.1.42). Catalysed by branched-chain amino acid aminotransferase: ilvE.
* (S)-3-Methyl-2-oxopentanoic acid => (S)-2-Methylbutanoyl-CoA. (S)-3-Methyl-2-oxopentanoic acid + CoA + NAD+ <=> (S)-2-Methylbutanoyl-CoA + CO2 + NADH + H+ (R03171, EC 1.2.1.25). Catalysed by 2-oxoisovalerate dehydrogenase E1 component subunit alpha: pdhA; 2-oxoisovalerate dehydrogenase E1 component subunit beta: NP165_14045; dihydrolipoyl dehydrogenase: NP165_01045, lpdA; 2-oxoisovalerate dehydrogenase E2 component (dihydrolipoyl transacylase): NP165_14050; 2-oxoisovalerate dehydrogenase E1 component: pdhA.
* Oxaloacetate <=> L-Aspartate. L-Aspartate + 2-Oxoglutarate <=> Oxaloacetate + L-Glutamate (R00355, EC 2.6.1.1). Catalysed by aspartate aminotransferase: NP165_13710.
* alpha-Isopropylmalate => (2R,3S)-3-Isopropylmalate. (2R,3S)-3-Isopropylmalate <=> alpha-Isopropylmalate (R10170, EC 4.2.1.33). Catalysed by 3-isopropylmalate/(R)-2-methylmalate dehydratase large subunit: leuC; 3-isopropylmalate/(R)-2-methylmalate dehydratase small subunit: leuD.
* (2R,3S)-3-Isopropylmalate => 4-Methyl-2-oxopentanoate. (2R,3S)-3-Isopropylmalate + NAD+ <=> 4-Methyl-2-oxopentanoate + CO2 + NADH + H+ (R10052, EC 1.1.1.85). Catalysed by 3-isopropylmalate dehydrogenase: leuB.
* 4-Methyl-2-oxopentanoate <=> L-Leucine. L-Leucine + 2-Oxoglutarate <=> 4-Methyl-2-oxopentanoate + L-Glutamate (R01090, EC 2.6.1.42). Catalysed by branched-chain amino acid aminotransferase: ilvE.
* 4-Methyl-2-oxopentanoate => 3-Methylbutanoyl-CoA. 4-Methyl-2-oxopentanoate + CoA + NAD+ <=> 3-Methylbutanoyl-CoA + CO2 + NADH + H+ (R01651, EC 1.2.1.25). Catalysed by 2-oxoisovalerate dehydrogenase E1 component subunit alpha: pdhA; 2-oxoisovalerate dehydrogenase E1 component subunit beta: NP165_14045; dihydrolipoyl dehydrogenase: NP165_01045, lpdA; 2-oxoisovalerate dehydrogenase E2 component (dihydrolipoyl transacylase): NP165_14050; 2-oxoisovalerate dehydrogenase E1 component: pdhA.
* L-Alanine <=> Pyruvate. L-Alanine + Glyoxylate <=> Pyruvate + Glycine (R00369, EC 2.6.1.44). Catalysed by alanine-glyoxylate transaminase / serine-glyoxylate transaminase / serine-pyruvate transaminase: NP165_01685.
* 2-(2'-Methylthio)ethylmalic acid <=> 3-(2'-Methylthio)ethylmalic acid (R08620, EC 4.2.1.170). Catalysed by 3-isopropylmalate/(R)-2-methylmalate dehydratase large subunit: leuC.
* Links 2-Oxo-5-methylthiopentanoic acid and Homomethionine. 2-Oxo-5-methylthiopentanoic acid + L-Amino acid <=> Homomethionine + 2-Oxo acid (R08622, EC 2.6.1.-). Catalysed by branched-chain amino acid aminotransferase: ilvE.
* 2-(3'-Methylthio)propylmalic acid <=> 3-(3'-Methylthio)propylmalic acid (R08624, EC 4.2.1.170). Catalysed by 3-isopropylmalate/(R)-2-methylmalate dehydratase large subunit: leuC.
* Links 2-Oxo-6-methylthiohexanoic acid and Dihomomethionine. 2-Oxo-6-methylthiohexanoic acid + L-Amino acid <=> Dihomomethionine + 2-Oxo acid (R08626, EC 2.6.1.-). Catalysed by branched-chain amino acid aminotransferase: ilvE.
* 2-(4'-Methylthio)butylmalic acid <=> 3-(4'-Methylthio)butylmalic acid (R08628, EC 4.2.1.170). Catalysed by 3-isopropylmalate/(R)-2-methylmalate dehydratase large subunit: leuC.
* 2-(5'-Methylthio)pentylmalic acid <=> 3-(5'-Methylthio)pentylmalic acid (R08634, EC 4.2.1.170). Catalysed by 3-isopropylmalate/(R)-2-methylmalate dehydratase large subunit: leuC.
* 2-(6'-Methylthio)hexylmalic acid <=> 3-(6'-Methylthio)hexylmalic acid (R08641, EC 4.2.1.170). Catalysed by 3-isopropylmalate/(R)-2-methylmalate dehydratase large subunit: leuC.
* 2-(7'-Methylthio)heptylmalic acid <=> 3-(7'-Methylthio)heptylmalic acid (R08645, EC 4.2.1.170). Catalysed by 3-isopropylmalate/(R)-2-methylmalate dehydratase large subunit: leuC.

Modules complete in this genome
* Valine/isoleucine biosynthesis, pyruvate => valine / 2-oxobutanoate => isoleucine (M00019)
* Ornithine biosynthesis, glutamate => ornithine (M00028)
* Ectoine biosynthesis, aspartate => ectoine (M00033)
* Citrate cycle, first carbon oxidation, oxaloacetate => 2-oxoglutarate (M00010)
* Citrate cycle, second carbon oxidation, 2-oxoglutarate => oxaloacetate (M00011)
* Leucine biosynthesis, 2-oxoisovalerate => 2-oxoisocaproate (M00432)
* Pyruvate oxidation, pyruvate => acetyl-CoA (M00307)
